Vitamin A metabolism in Salmonella enterica subsp enterica serovar Montevideo str SARB31
Subsystem of AGORA2 Salmonella enterica subsp enterica serovar Montevideo str SARB31, a genome-scale metabolic model of Salmonella enterica subsp enterica serovar Montevideo str SARB31, version 2.01. It holds 4 reactions and 9 genes.

- Nicotinamide adenine dinucleotide + All-trans-Retinol <=> proton + Nicotinamide adenine dinucleotide - reduced + All-trans-Retinal in the cytosol. Retinol Dehydrogenase (All-Trans) (EC 1.1.1.1, 1.1.1.105), encoded by WP_000152558.1 or WP_000864935.1 or SEEM031_RS42740 or SEEM031_RS41840 or SEEM031_RS31620. Rhea 21287; KEGG R02124; MetaNetX MNXR103439.
- All-trans-Retinol <=> 11-cis-retinol in the cytosol. Retinol Isomerase (11-Cis) (EC 5.2.1.7), encoded by WP_001216339.1. MetaNetX MNXR104002.
- Palmitoyl-CoA (n-C16:0CoA) + 11-cis-retinol <=> 11-Cis-Retinyl-Palmitate + Coenzyme A in the cytosol. Long-Chain-Alcohol O-Fatty-Acyltransferase (EC 2.3.1.75, 2.3.1.76, 2.3.1.135), encoded by WP_000086682.1 or SEEM031_RS33930 or WP_000582917.1. KEGG R08381.
- Acyl coenzyme A + All-trans-Retinol <=> Retinyl Ester + Coenzyme A + proton in the cytosol. Acyl-CoA:retinol O-acyltransferase, encoded by SEEM031_RS33930 or WP_000086682.1 or WP_000582917.1.

Genes: WP_000086682.1, SEEM031_RS33930, WP_000582917.1, WP_000152558.1, WP_000864935.1, SEEM031_RS42740, SEEM031_RS41840, SEEM031_RS31620, WP_001216339.1